One subsystem of RAW264_7_finalmodel (mabouelkheirdepauw/modelwithlactateandacetate), a genome-scale metabolic model of Mus musculus: 6 reactions and 74 genes (part 2 of 2).

(continued) S0001 and Atp5pb and Atp5me and Gm4853 and Atp5mf or Gm10231 and Nsf and S0001 and Atp5me and Atp5pb and Gm4853 and Atp5mf and Atp5pf or Nsf and S0001 and Atp5pb and Atp5me and Gm4853 and Atp5mf and Atp5pf and Atp5mc3 or Gm4853 and Nsf and Gm10039 and Atp5mf and S0001 and Atp5pb and Atp5pf and Atp5me or Gm10231 and Nsf and S0001 and Atp5pb and Atp5me and Gm4853 and Atp5mf and Atp5pf or Gm4853 and Nsf and Atp5pb and Atp5pf and S0001 and Atp5mf and Atp5me and Gm10039 or Gm4853 and Atp5mc3 and Nsf and S0001 and Atp5pb and Atp5mf and Atp5pf and Atp5me or Nsf and Atp5pf and Atp5mf and S0001 and Atp5pb and Atp5me and Gm4853 and Gm10231 or Nsf and Atp5pf and S0001 and Atp5me and Atp5pb and Gm4853 and Atp5mc3 and Atp5mf or Gm4853 and Nsf and S0001 and Gm10039 and Atp5pf and Atp5mf and Atp5me and Atp5pb or Nsf and Atp5mf and Atp5pb and S0001 and Atp5pf and Atp5me and Atp5mc3 and Gm4853 or Gm4853 and Nsf and S0001 and Atp5pb and Atp5mf and Atp5pf and Atp5me and Atp5mc3 or Gm10231 and Nsf and S0001 and Atp5pb and Atp5pf and Atp5me and Gm4853 and Atp5mf or Gm4853 and Nsf and Gm10039 and S0001 and Atp5mf and Atp5pf and Atp5me and Atp5pb or Nsf and Atp5mf and S0001 and Atp5me and Atp5pb and Gm4853 and Gm10231 and Atp5pf or Nsf and S0001 and Atp5me and Atp5pb and Gm4853 and Atp5mf and Atp5pf and Atp5mc3 or Nsf and Atp5pf and Atp5mf and S0001 and Atp5me and Atp5pb and Gm4853 and Atp5mc3 or Gm4853 and S0001 and Nsf and Atp5pb and Atp5mf and Atp5pf and Gm10039 and Atp5me or Gm4853 and Nsf and S0001 and Atp5mf and Atp5pb and Atp5pf and Atp5me and Gm10039 or Gm4853 and Nsf and Gm10039 and Atp5pb and Atp5mf and S0001 and Atp5pf and Atp5me or Gm4853 and Gm10231 and Nsf and S0001 and Atp5pb and Atp5pf and Atp5mf and Atp5me or Nsf and Atp5pf and S0001 and Atp5me and Atp5mc3 and Atp5pb and Gm4853 and Atp5mf or Nsf and S0001 and Atp5pb and Atp5me and Gm10039 and Gm4853 and Atp5mf and Atp5pf or Gm10231 and Nsf and Atp5pb and S0001 and Atp5me and Gm4853 and Atp5pf and Atp5mf or Nsf and Atp5pf and Atp5mf and S0001 and Atp5me and Atp5pb and Gm4853 and Gm10231 or Gm10231 and Nsf and S0001 and Atp5pb and Atp5me and Gm4853 and Atp5pf and Atp5mf or Gm4853 and Atp5mc3 and Nsf and S0001 and Atp5mf and Atp5pb and Atp5pf and Atp5me or Nsf and Atp5pb and S0001 and Atp5pf and Atp5me and Gm4853 and Atp5mc3 and Atp5mf or Gm4853 and Nsf and S0001 and Atp5pb and Atp5mf and Atp5pf and Atp5mc3 and Atp5me or Gm4853 and Nsf and S0001 and Atp5mf and Atp5pb and Atp5pf and Atp5me and Atp5mc3 or Nsf and Atp5pf and Atp5pb and S0001 and Atp5me and Gm4853 and Gm10231 and Atp5mf or Atp5mc3 and Nsf and S0001 and Atp5me and Atp5pb and Gm4853 and Atp5mf and Atp5pf or Gm4853 and Nsf and S0001 and Gm10039 and Atp5pb and Atp5mf and Atp5pf and Atp5me or Nsf and S0001 and Atp5pf and Atp5me and Atp5pb and Gm4853 and Gm10231 and Atp5mf or Gm4853 and Nsf and S0001 and Atp5mf and Atp5pb and Gm10231 and Atp5pf and Atp5me or Atp5mc3 and Nsf and Atp5pb and S0001 and Atp5me and Gm4853 and Atp5pf and Atp5mf or Atp5mc3 and Nsf and S0001 and Atp5me and Atp5pb and Gm4853 and Atp5mf and Atp5pf or Gm4853 and Nsf and S0001 and Atp5mf and Gm10231 and Atp5pf and Atp5me and Atp5pb or Nsf and Atp5mf and S0001 and Atp5me and Gm10039 and Atp5pb and Gm4853 and Atp5pf or Gm4853 and Nsf and S0001 and Gm10039 and Atp5mf and Atp5pf and Atp5me and Atp5pb or Gm4853 and Nsf and S0001 and Atp5pf and Atp5mf and Atp5me and Gm10039 and Atp5pb or Gm10231 and Nsf and S0001 and Atp5me and Atp5pb and Gm4853 and Atp5mf and Atp5pf or Nsf and S0001 and Atp5me and Atp5mc3 and Atp5pb and Gm4853 and Atp5mf and Atp5pf or Gm4853 and Nsf and S0001 and Atp5mf and Atp5pf and Atp5me and Atp5mc3 and Atp5pb or Gm4853 and Nsf and S0001 and Gm10231 and Atp5pb and Atp5mf and Atp5pf and Atp5me or Gm4853 and Nsf and S0001 and Atp5mf and Atp5pb and Atp5pf and Atp5mc3 and Atp5me or Gm4853 and Nsf and S0001 and Atp5pb and Atp5mf and Atp5mc3 and Atp5pf and Atp5me or Gm4853 and Gm10231 and Nsf and S0001 and Atp5mf and Atp5pf and Atp5me and Atp5pb or Atp5mc3 and Nsf and Atp5mf and Atp5pb and S0001 and Atp5me and Gm4853 and Atp5pf or Nsf and S0001 and Atp5pb and Atp5me and Atp5mc3 and Gm4853 and Atp5mf and Atp5pf or Gm4853 and Gm10231 and Nsf and S0001 and Atp5mf and Atp5pf and Atp5me and Atp5pb or Gm4853 and Nsf and S0001 and Gm10039 and Atp5pf and Atp5pb and Atp5mf and Atp5me or Nsf and Atp5mf and Atp5pb and S0001 and Atp5me and Gm4853 and Atp5pf and Atp5mc3 or Gm4853 and Nsf and S0001 and Atp5mf and Atp5pb and Atp5pf and Atp5mc3 and Atp5me or Gm4853 and Nsf and S0001 and Atp5pb and Atp5pf and Atp5mf and Atp5me and Gm10039 or Gm4853 and Nsf and S0001 and Gm10039 and Atp5mf and Atp5pb and Atp5pf and Atp5me or Gm4853 and Nsf and Gm10039 and Atp5mf and S0001 and Atp5pb and Atp5pf and Atp5me or Nsf and Atp5pb and S0001 and Atp5me and Gm4853 and Atp5mf and Atp5mc3 and Atp5pf or Nsf and Atp5pb and S0001 and Atp5me and Gm4853 and Gm10231 and Atp5mf and Atp5pf or Gm4853 and Nsf and S0001 and Atp5mf and Gm10231 and Atp5pf and Atp5me and Atp5pb or Gm4853 and Nsf and S0001 and Gm10039 and Atp5pf and Atp5pb and Atp5mf and Atp5me or Gm4853 and Nsf and S0001 and Atp5mf and Atp5pb and Atp5pf and Atp5me and Atp5mc3 or Nsf and S0001 and Atp5pb and Atp5me and Gm4853 and Gm10231 and Atp5mf and Atp5pf or Nsf and S0001 and Atp5pb and Atp5me and Atp5mc3 and Gm4853 and Atp5mf and Atp5pf or Nsf and S0001 and Atp5pb and Atp5me and Atp5mc3 and Gm4853 and Atp5mf and Atp5pf or Nsf and Atp5pf and S0001 and Atp5pb and Atp5me and Gm4853 and Gm10231 and Atp5mf or Gm4853 and Atp5mc3 and Nsf and S0001 and Atp5mf and Atp5pb and Atp5pf and Atp5me or Gm4853 and Gm10231 and Nsf and S0001 and Atp5mf and Atp5pf and Atp5me and Atp5pb or Nsf and S0001 and Atp5pf and Atp5me and Atp5pb and Gm4853 and Atp5mc3 and Atp5mf or Gm4853 and Nsf and S0001 and Atp5mf and Atp5pb and Atp5pf and Atp5me and Gm10039 or Gm4853 and Gm10231 and Nsf and S0001 and Atp5pf and Atp5pb and Atp5mf and Atp5me or Gm10231 and Nsf and Atp5pb and S0001 and Atp5me and Gm4853 and Atp5mf and Atp5pf or Nsf and Atp5pb and S0001 and Atp5me and Gm4853 and Atp5mf and Atp5mc3 and Atp5pf or Nsf and S0001 and Atp5me and Atp5pb and Gm4853 and Atp5mf and Atp5mc3 and Atp5pf or Gm4853 and Gm10231 and Nsf and S0001 and Atp5pb and Atp5mf and Atp5pf and Atp5me or Gm4853 and Nsf and Gm10039 and S0001 and Atp5pf and Atp5mf and Atp5me and Atp5pb or Nsf and Atp5pb and S0001 and Atp5me and Atp5mc3 and Gm4853 and Atp5mf and Atp5pf or Nsf and S0001 and Atp5me and Atp5pb and Gm4853 and Gm10231 and Atp5pf and Atp5mf or Gm4853 and Nsf and S0001 and Gm10039 and Atp5pf and Atp5mf and Atp5me and Atp5pb or Atp5mc3 and Nsf and Atp5mf and S0001 and Atp5pb and Atp5me and Gm4853 and Atp5pf or Nsf and Atp5mf and S0001 and Atp5me and Atp5pb and Gm4853 and Gm10231 and Atp5pf or Gm4853 and Nsf and S0001 and Atp5mf and Atp5pf and Atp5mc3 and Atp5me and Atp5pb or Atp5mc3 and Nsf and S0001 and Atp5pb and Atp5me and Gm4853 and Atp5mf and Atp5pf or Nsf and Atp5mf and Atp5pb and S0001 and Atp5me and Gm10039 and Gm4853 and Atp5pf or Nsf and Atp5mf and Atp5pb and S0001 and Atp5me and Gm4853 and Gm10231 and Atp5pf or Atp5mc3 and Nsf and S0001 and Atp5me and Atp5pb and Gm4853 and Atp5pf and Atp5mf or Gm10231 and Nsf and S0001 and Atp5me and Atp5pb and Gm4853 and Atp5mf and Atp5pf or Gm4853 and Nsf and S0001 and Gm10039 and Atp5pf and Atp5mf and Atp5pb and Atp5me or Gm4853 and Nsf and S0001 and Gm10039 and Atp5pb and Atp5pf and Atp5mf and Atp5me or Nsf and Atp5pb and S0001 and Atp5me and Gm10039 and Gm4853 and Atp5mf and Atp5pf or Gm4853 and Nsf and S0001 and Atp5pf and Atp5mf and Atp5mc3 and Atp5me and Atp5pb or Gm4853 and Nsf and S0001 and Atp5pb and Atp5pf and Atp5mf and Atp5mc3 and Atp5me or Gm4853 and Nsf and S0001 and Atp5pb and Atp5pf and Atp5mf and Atp5mc3 and Atp5me or Gm4853 and Nsf and S0001 and Gm10039 and Atp5pf and Atp5mf and Atp5me and Atp5pb or Gm4853 and Nsf and S0001 and Atp5mf and Atp5pb and Atp5pf and Atp5me and Gm10039 or Gm4853 and Nsf and S0001 and Atp5mf and Atp5pb and Atp5pf and Atp5me and Gm10039 or Nsf and Atp5pb and S0001 and Atp5pf and Atp5me and Atp5mc3 and Gm4853 and Atp5mf or Gm4853 and Gm10231 and Nsf and S0001 and Atp5pb and Atp5mf and Atp5pf and Atp5me or Gm4853 and Nsf and S0001 and Gm10231 and Atp5pb and Atp5pf and Atp5mf and Atp5me or Gm4853 and Atp5mc3 and Nsf and S0001 and Atp5pb and Atp5pf and Atp5mf and Atp5me or Gm4853 and Gm10231 and Nsf and S0001 and Atp5mf and Atp5pb and Atp5pf and Atp5me or Gm4853 and Nsf and S0001 and Atp5pf and Gm10231 and Atp5mf and Atp5me and Atp5pb or Gm4853 and Nsf and S0001 and Atp5pb and Atp5pf and Atp5mf and Atp5mc3 and Atp5me or Nsf and Atp5mf and S0001 and Atp5me and Atp5mc3 and Atp5pb and Gm4853 and Atp5pf or Gm4853 and Nsf and Gm10039 and Atp5pf and Atp5pb and Atp5mf and S0001 and Atp5me or Gm4853 and Atp5mc3 and Nsf and S0001 and Atp5pf and Atp5mf and Atp5pb and Atp5me or Nsf and Atp5pf and S0001 and Atp5pb and Atp5me and Gm4853 and Atp5mc3 and Atp5mf or Gm4853 and Nsf and S0001 and Gm10039 and Atp5pf and Atp5mf and Atp5pb and Atp5me or Gm4853 and Gm10231 and Nsf and S0001 and Atp5pb and Atp5pf and Atp5mf and Atp5me or Gm4853 and Nsf and Gm10039 and Atp5pb and Atp5mf and S0001 and Atp5pf and Atp5me or Gm4853 and Nsf and Gm10039 and Atp5mf and S0001 and Atp5pb and Atp5pf and Atp5me or Gm4853 and Nsf and S0001 and Atp5pb and Atp5pf and Atp5mf and Atp5me and Gm10039 or Gm4853 and Nsf and S0001 and Gm10039 and Atp5pf and Atp5mf and Atp5pb and Atp5me or Nsf and Atp5pb and S0001 and Atp5me and Atp5mc3 and Gm4853 and Atp5mf and Atp5pf or Gm4853 and Nsf and S0001 and Gm10039 and Atp5pb and Atp5pf and Atp5mf and Atp5me or Nsf and Atp5mf and S0001 and Atp5pb and Atp5me and Atp5mc3 and Gm4853 and Atp5pf or Gm4853 and Gm10231 and Nsf and S0001 and Atp5mf and Atp5pb and Atp5pf and Atp5me or Nsf and Atp5pf and Atp5pb and S0001 and Atp5me and Gm4853 and Atp5mc3 and Atp5mf or Gm10231 and Nsf and Atp5pb and S0001 and Atp5me and Gm4853 and Atp5mf and Atp5pf or Gm4853 and Nsf and S0001 and Atp5mf and Atp5pf and Atp5me and Gm10039 and Atp5pb or Nsf and Atp5pf and S0001 and Atp5me and Gm10039 and Atp5pb and Gm4853 and Atp5mf or Gm4853 and Nsf and S0001 and Gm10039 and Atp5pb and Atp5mf and Atp5pf and Atp5me or Gm4853 and Gm10231 and Nsf and S0001 and Atp5pf and Atp5mf and Atp5me and Atp5pb or Nsf and Atp5pb and S0001 and Atp5me and Gm4853 and Gm10231 and Atp5mf and Atp5pf or Gm4853 and Nsf and S0001 and Atp5mf and Atp5pb and Atp5pf and Atp5me and Atp5mc3 or Atp5mc3 and Nsf and Atp5pf and S0001 and Atp5me and Atp5pb and Gm4853 and Atp5mf or Atp5mc3 and Nsf and Atp5pf and Atp5pb and S0001 and Atp5me and Gm4853 and Atp5mf or Gm4853 and Nsf and S0001 and Atp5pb and Atp5pf and Atp5mf and Atp5me and Gm10039 or Gm4853 and Nsf and S0001 and Atp5pb and Atp5mf and Atp5mc3 and Atp5pf and Atp5me or Gm4853 and Nsf and Gm10039 and Atp5mf and Atp5pb and S0001 and Atp5pf and Atp5me or Gm4853 and Nsf and Gm10039 and Atp5mf and S0001 and Atp5pb and Atp5pf and Atp5me or Gm4853 and Nsf and S0001 and Atp5pf and Atp5mf and Gm10231 and Atp5me and Atp5pb or Gm4853 and Nsf and S0001 and Atp5mf and Gm10231 and Atp5pb and Atp5pf and Atp5me or Nsf and S0001 and Atp5pb and Atp5me and Gm4853 and Gm10231 and Atp5mf and Atp5pf or Atp5mc3 and Nsf and S0001 and Atp5me and Atp5pb and Gm4853 and Atp5mf and Atp5pf or Atp5mc3 and Nsf and Atp5pb and S0001 and Atp5pf and Atp5me and Gm4853 and Atp5mf or Nsf and Atp5pf and S0001 and Atp5me and Atp5pb and Gm4853 and Atp5mf and Atp5mc3 or Gm4853 and Nsf and S0001 and Atp5pb and Atp5mf and Atp5pf and Atp5mc3 and Atp5me or Atp5mc3 and Nsf and S0001 and Atp5pb and Atp5me and Gm4853 and Atp5mf and Atp5pf or Gm4853 and Nsf and S0001 and Atp5mf and Atp5pf and Atp5me and Gm10039 and Atp5pb or Gm10231 and Nsf and Atp5mf and S0001 and Atp5me and Atp5pb and Gm4853 and Atp5pf or Nsf and S0001 and Atp5me and Atp5mc3 and Atp5pb and Gm4853 and Atp5mf and Atp5pf or Gm4853 and Nsf and S0001 and Gm10039 and Atp5pb and Atp5pf and Atp5mf and Atp5me or Gm4853 and Nsf and S0001 and Atp5pf and Atp5mf and Atp5me and Atp5mc3 and Atp5pb or Nsf and Atp5mf and S0001 and Atp5pf and Atp5me and Atp5mc3 and Atp5pb and Gm4853 or Nsf and Atp5pf and S0001 and Atp5pb and Atp5me and Atp5mc3 and Gm4853 and Atp5mf or Nsf and S0001 and Atp5me and Atp5mc3 and Atp5pb and Gm4853 and Atp5pf and Atp5mf or Gm4853 and Nsf and S0001 and Atp5mf and Atp5pb and Atp5pf and Atp5me and Atp5mc3 or Nsf and S0001 and Atp5me and Atp5pb and Gm4853 and Gm10231 and Atp5mf and Atp5pf or Gm4853 and Nsf and S0001 and Atp5mf and Atp5pf and Atp5me and Gm10039 and Atp5pb or Nsf and S0001 and Atp5pb and Atp5me and Gm4853 and Gm10231 and Atp5mf and Atp5pf or Gm4853 and Atp5mc3 and Nsf and S0001 and Atp5pb and Atp5mf and Atp5pf and Atp5me or Gm4853 and Nsf and S0001 and Atp5pf and Atp5pb and Atp5mf and Atp5me and Gm10039 or Atp5mc3 and Nsf and S0001 and Atp5pb and Atp5me and Gm4853 and Atp5pf and Atp5mf or Gm4853 and Atp5mc3 and Nsf and S0001 and Atp5mf and Atp5pb and Atp5pf and Atp5me or Gm4853 and Nsf and S0001 and Gm10231 and Atp5pf and Atp5mf and Atp5me and Atp5pb or Gm4853 and Nsf and S0001 and Gm10039 and Atp5mf and Atp5pf and Atp5me and Atp5pb or Nsf and Atp5pf and Atp5pb and S0001 and Atp5me and Atp5mc3 and Gm4853 and Atp5mf or Atp5mc3 and Nsf and Atp5pf and Atp5mf and S0001 and Atp5pb and Atp5me and Gm4853 or Gm4853 and Nsf and S0001 and Atp5pf and Atp5pb and Atp5mf and Atp5mc3 and Atp5me or Gm10231 and Nsf and Atp5pf and Atp5pb and S0001 and Atp5me and Gm4853 and Atp5mf or Gm4853 and Gm10231 and Nsf and S0001 and Atp5pb and Atp5mf and Atp5pf and Atp5me or Nsf and Atp5pf and S0001 and Atp5pb and Atp5me and Atp5mc3 and Gm4853 and Atp5mf or Gm4853 and Nsf and S0001 and Atp5mf and Atp5pb and Atp5pf and Atp5me and Atp5mc3 or Nsf and Atp5pf and S0001 and Atp5me and Gm10039 and Atp5pb and Gm4853 and Atp5mf or Gm4853 and Atp5mc3 and Nsf and S0001 and Atp5pf and Atp5pb and Atp5mf and Atp5me or Gm4853 and Nsf and S0001 and Gm10231 and Atp5pb and Atp5pf and Atp5mf and Atp5me or Gm4853 and Nsf and S0001 and Atp5mf and Atp5pf and Atp5me and Atp5mc3 and Atp5pb or Gm4853 and Nsf and S0001 and Gm10039 and Atp5mf and Atp5pf and Atp5me and Atp5pb or Gm4853 and Gm10231 and Nsf and S0001 and Atp5pf and Atp5mf and Atp5me and Atp5pb or Nsf and S0001 and Atp5pb and Atp5me and Gm10039 and Gm4853 and Atp5mf and Atp5pf or Nsf and Atp5pf and S0001 and Atp5me and Atp5pb and Gm4853 and Gm10231 and Atp5mf or Gm4853 and Nsf and S0001 and Atp5pb and Atp5mf and Gm10231 and Atp5pf and Atp5me or Gm4853 and Gm10231 and Nsf and S0001 and Atp5mf and Atp5pb and Atp5pf and Atp5me or Gm4853 and Nsf and S0001 and Atp5pb and Atp5mf and Atp5pf and Atp5mc3 and Atp5me or Atp5mc3 and Nsf and Atp5pf and Atp5mf and S0001 and Atp5me and Atp5pb and Gm4853 or Gm4853 and Nsf and S0001 and Gm10039 and Atp5pb and Atp5pf and Atp5mf and Atp5me or Gm4853 and Nsf and S0001 and Atp5pb and Atp5mf and Atp5pf and Atp5me and Gm10039 or Nsf and Atp5pb and Atp5me and Atp5mc3 and Gm4853 and S0001 and Atp5mf and Atp5pf or Gm4853 and Nsf and S0001 and Atp5mf and Atp5pb and Gm10231 and Atp5pf and Atp5me or Gm10231 and Nsf and Atp5mf and S0001 and Atp5pb and Atp5me and Gm4853 and Atp5pf or Nsf and S0001 and Atp5me and Atp5pb and Gm4853 and Gm10231 and Atp5mf and Atp5pf or Gm4853 and Gm10231 and Nsf and S0001 and Atp5mf and Atp5pf and Atp5me and Atp5pb or Gm4853 and Nsf and S0001 and Atp5pb and Atp5mf and Atp5pf and Atp5me and Atp5mc3 or Nsf and S0001 and Atp5me and Atp5pb and Gm4853 and Atp5mc3 and Atp5mf and Atp5pf or Nsf and Atp5mf and S0001 and Atp5me and Atp5mc3 and Atp5pb and Gm4853 and Atp5pf or Gm4853 and Nsf and S0001 and Atp5mf and Gm10231 and Atp5pf and Atp5me and Atp5pb or Nsf and S0001 and Atp5pf and Atp5me and Gm10039 and Atp5pb and Gm4853 and Atp5mf or Gm4853 and Atp5mc3 and Nsf and S0001 and Atp5mf and Atp5pb and Atp5pf and Atp5me or Gm4853 and Gm10231 and Nsf and S0001 and Atp5pf and Atp5pb and Atp5mf and Atp5me or Nsf and Atp5pf and Atp5pb and S0001 and Atp5me and Gm4853 and Gm10231 and Atp5mf or Gm4853 and Nsf and S0001 and Atp5pf and Atp5pb and Atp5mf and Atp5me and Atp5mc3 or Gm4853 and Atp5mc3 and Nsf and S0001 and Atp5pb and Atp5pf and Atp5mf and Atp5me or Gm4853 and Atp5mc3 and Nsf and S0001 and Atp5pf and Atp5mf and Atp5pb and Atp5me or Gm10231 and Nsf and S0001 and Atp5pf and Atp5me and Atp5pb and Gm4853 and Atp5mf or Gm4853 and Nsf and S0001 and Atp5pb and Atp5mf and Atp5mc3 and Atp5pf and Atp5me or Gm4853 and Gm10231 and Nsf and S0001 and Atp5pf and Atp5pb and Atp5mf and Atp5me or Nsf and Atp5pf and S0001 and Atp5me and Atp5mc3 and Atp5pb and Gm4853 and Atp5mf or Gm4853 and Atp5mc3 and Nsf and Atp5mf and S0001 and Atp5pb and Atp5pf and Atp5me or Nsf and Atp5pf and S0001 and Atp5pb and Atp5me and Gm4853 and Gm10231 and Atp5mf or Gm4853 and Nsf and S0001 and Atp5pb and Atp5pf and Atp5mf and Atp5me and Atp5mc3 or Gm4853 and Nsf and S0001 and Atp5mf and Atp5mc3 and Atp5pf and Atp5me and Atp5pb or Gm4853 and Nsf and Gm10039 and Atp5mf and S0001 and Atp5pf and Atp5me and Atp5pb or Gm4853 and Nsf and Gm10039 and Atp5pb and S0001 and Atp5pf and Atp5mf and Atp5me or Gm4853 and Atp5mc3 and Nsf and S0001 and Atp5pb and Atp5mf and Atp5pf and Atp5me or Gm10231 and Nsf and S0001 and Atp5pb and Atp5me and Gm4853 and Atp5mf and Atp5pf or Gm10231 and Nsf and S0001 and Atp5pb and Atp5me and Gm4853 and Atp5mf and Atp5pf or Gm10231 and Nsf and Atp5pf and Atp5pb and S0001 and Atp5me and Gm4853 and Atp5mf or Gm4853 and Nsf and Gm10039 and Atp5pf and Atp5pb and S0001 and Atp5mf and Atp5me or Nsf and S0001 and Atp5pb and Atp5me and Gm4853 and Atp5mc3 and Atp5mf and Atp5pf or Gm4853 and Nsf and S0001 and Atp5pf and Atp5pb and Gm10231 and Atp5mf and Atp5me or Gm4853 and Nsf and S0001 and Atp5pf and Atp5pb and Atp5mf and Atp5mc3 and Atp5me or Gm4853 and Atp5mc3 and Nsf and S0001 and Atp5pf and Atp5mf and Atp5me and Atp5pb or Nsf and Atp5pb and S0001 and Atp5me and Gm10039 and Gm4853 and Atp5mf and Atp5pf or Nsf and Atp5pb and S0001 and Atp5me and Gm10039 and Gm4853 and Atp5mf and Atp5pf or Atp5mc3 and Nsf and Atp5pb and S0001 and Atp5pf and Atp5me and Gm4853 and Atp5mf or Gm4853 and Nsf and Gm10039 and Atp5mf and S0001 and Atp5pf and Atp5me and Atp5pb or Gm4853 and Nsf and Gm10039 and Atp5pb and Atp5mf and S0001 and Atp5pf and Atp5me or Nsf and S0001 and Atp5pb and Atp5pf and Atp5me and Gm10039 and Gm4853 and Atp5mf or Gm4853 and Atp5mc3 and Nsf and S0001 and Atp5mf and Atp5pf and Atp5me and Atp5pb or Atp5mc3 and Nsf and Atp5mf and S0001 and Atp5pb and Atp5pf and Atp5me and Gm4853 or Gm4853 and Gm10231 and Nsf and S0001 and Atp5mf and Atp5pb and Atp5pf and Atp5me or Nsf and Atp5pb and S0001 and Atp5me and Gm4853 and Atp5mf and Atp5pf and Atp5mc3 or Gm4853 and Atp5mc3 and Nsf and S0001 and Atp5mf and Atp5pf and Atp5me and Atp5pb or Gm10231 and Nsf and S0001 and Atp5me and Atp5pb and Gm4853 and Atp5mf and Atp5pf or Gm4853 and Nsf and S0001 and Atp5mf and Atp5pf and Atp5me and Atp5mc3 and Atp5pb or Nsf and Atp5pb and S0001 and Atp5pf and Atp5me and Atp5mc3 and Gm4853 and Atp5mf or Gm4853 and Nsf and S0001 and Atp5mf and Atp5pb and Atp5pf and Atp5me and Atp5mc3 or Gm4853 and Nsf and S0001 and Gm10039 and Atp5mf and Atp5pf and Atp5me and Atp5pb or Nsf and S0001 and Atp5pb and Atp5pf and Atp5me and Atp5mc3 and Gm4853 and Atp5mf or Gm4853 and Nsf and S0001 and Atp5mf and Gm10231 and Atp5pb and Atp5pf and Atp5me or Gm4853 and Nsf and S0001 and Atp5pf and Atp5mf and Atp5mc3 and Atp5me and Atp5pb or Gm4853 and Nsf and S0001 and Atp5pf and Atp5mf and Atp5me and Gm10039 and Atp5pb or Gm4853 and Nsf and S0001 and Atp5pb and Atp5mf and Atp5pf and Atp5me and Atp5mc3 or Gm4853 and Nsf and S0001 and Gm10039 and Atp5pb and Atp5mf and Atp5pf and Atp5me or Gm4853 and Atp5mc3 and Nsf and S0001 and Atp5pb and Atp5mf and Atp5pf and Atp5me or Gm4853 and Nsf and S0001 and Atp5pf and Atp5mf and Atp5me and Gm10039 and Atp5pb or Nsf and S0001 and Atp5me and Gm10039 and Atp5pb and Gm4853 and Atp5mf and Atp5pf or Nsf and Atp5pb and S0001 and Atp5me and Atp5mc3 and Gm4853 and Atp5mf and Atp5pf or Gm10039 and Nsf and Atp5pb and Atp5pf and Atp5mf and S0001 and Atp5me and Gm4853 or Nsf and S0001 and Atp5pb and Atp5me and Atp5mc3 and Gm4853 and Atp5mf and Atp5pf or Nsf and Atp5pb and S0001 and Atp5me and Gm10039 and Gm4853 and Atp5mf and Atp5pf or Nsf and S0001 and Atp5me and Atp5mc3 and Atp5pb and Gm4853 and Atp5mf and Atp5pf or Gm4853 and Nsf and S0001 and Atp5pf and Atp5pb and Atp5mf and Gm10231 and Atp5me or Gm4853 and Nsf and S0001 and Atp5mf and Atp5pf and Atp5me and Atp5mc3 and Atp5pb or Gm4853 and Nsf and S0001 and Gm10039 and Atp5pb and Atp5pf and Atp5mf and Atp5me or Gm10231 and Nsf and Atp5pf and S0001 and Atp5me and Atp5pb and Gm4853 and Atp5mf or Nsf and Atp5mf and S0001 and Atp5pb and Atp5me and Gm10039 and Gm4853 and Atp5pf or Gm4853 and Nsf and S0001 and Atp5mf and Gm10231 and Atp5pb and Atp5pf and Atp5me or Gm4853 and Nsf and S0001 and Atp5pb and Atp5pf and Atp5mf and Atp5me and Atp5mc3 or Nsf and S0001 and Atp5pb and Atp5me and Gm10039 and Gm4853 and Atp5mf and Atp5pf or Nsf and Atp5pf and Atp5mf and S0001 and Atp5pb and Atp5me and Gm10039 and Gm4853 or Atp5mc3 and Nsf and Atp5pb and S0001 and Atp5me and Gm4853 and Atp5mf and Atp5pf or Nsf and Atp5pb and S0001 and Atp5me and Atp5mc3 and Gm4853 and Atp5mf and Atp5pf or Gm4853 and Gm10231 and Nsf and S0001 and Atp5mf and Atp5pb and Atp5pf and Atp5me or Atp5mc3 and Nsf and S0001 and Atp5me and Atp5pb and Gm4853 and Atp5mf and Atp5pf or Gm4853 and Gm10231 and Nsf and S0001 and Atp5mf and Atp5pf and Atp5me and Atp5pb or Gm4853 and Nsf and S0001 and Atp5pb and Atp5mf and Atp5pf and Atp5me and Gm10039 or Gm4853 and Nsf and Gm10039 and S0001 and Atp5pb and Atp5mf and Atp5pf and Atp5me or Nsf and Atp5mf and S0001 and Atp5me and Gm10039 and Atp5pb and Gm4853 and Atp5pf or Gm4853 and Nsf and Gm10039 and Atp5pf and Atp5mf and S0001 and Atp5pb and Atp5me or Nsf and Atp5mf and S0001 and Atp5pb and Atp5pf and Atp5me and Gm4853 and Atp5mc3 or Nsf and S0001 and Atp5pf and Atp5me and Atp5mc3 and Atp5pb and Gm4853 and Atp5mf or Gm4853 and Nsf and S0001 and Atp5pb and Gm10231 and Atp5pf and Atp5mf and Atp5me or Atp5mc3 and Nsf and S0001 and Atp5me and Atp5pb and Gm4853 and Atp5mf and Atp5pf or Gm4853 and Gm10231 and Nsf and S0001 and Atp5mf and Atp5pf and Atp5me and Atp5pb or Gm4853 and Gm10231 and Nsf and S0001 and Atp5pb and Atp5mf and Atp5pf and Atp5me or Gm4853 and Nsf and S0001 and Atp5mf and Atp5pf and Atp5me and Gm10039 and Atp5pb or Gm4853 and Nsf and S0001 and Atp5pf and Atp5pb and Atp5mf and Atp5me and Atp5mc3 or Gm4853 and Nsf and S0001 and Gm10039 and Atp5mf and Atp5pb and Atp5pf and Atp5me or Nsf and Atp5pf and S0001 and Atp5pb and Atp5me and Gm10039 and Gm4853 and Atp5mf or Gm4853 and Nsf and S0001 and Atp5pf and Atp5mf and Atp5mc3 and Atp5me and Atp5pb or Gm4853 and Atp5mc3 and Nsf and S0001 and Atp5mf and Atp5pf and Atp5me and Atp5pb or Nsf and Atp5pb and S0001 and Atp5me and Gm4853 and Gm10231 and Atp5pf and Atp5mf or Gm10231 and Nsf and Atp5pf and S0001 and Atp5pb and Atp5me and Gm4853 and Atp5mf or Gm4853 and Gm10231 and Nsf and S0001 and Atp5mf and Atp5pb and Atp5pf and Atp5me or Nsf and Atp5pb and Atp5pf and Atp5me and Gm4853 and S0001 and Atp5mf and Atp5mc3 or Gm4853 and Nsf and S0001 and Gm10039 and Atp5mf and Atp5pf and Atp5me and Atp5pb or Gm4853 and Nsf and S0001 and Gm10039 and Atp5mf and Atp5pb and Atp5pf and Atp5me or Gm4853 and Nsf and S0001 and Atp5mf and Gm10231 and Atp5pf and Atp5me and Atp5pb or Gm4853 and Atp5mc3 and Nsf and S0001 and Atp5mf and Atp5pb and Atp5pf and Atp5me or Gm4853 and Nsf and S0001 and Atp5pf and Atp5mf and Atp5pb and Gm10231 and Atp5me or Gm4853 and Nsf and S0001 and Atp5mf and Atp5pf and Atp5me and Atp5mc3 and Atp5pb or Gm4853 and Nsf and Gm10039 and Atp5mf and S0001 and Atp5pf and Atp5me and Atp5pb or Nsf and S0001 and Atp5me and Gm10039 and Atp5pb and Gm4853 and Atp5pf and Atp5mf or Gm4853 and Nsf and S0001 and Atp5mf and Atp5pb and Atp5pf and Atp5me and Gm10039 or Atp5mc3 and Nsf and Atp5mf and Atp5pb and S0001 and Atp5me and Gm4853 and Atp5pf or Gm4853 and Nsf and S0001 and Atp5mf and Atp5pf and Atp5mc3 and Atp5me and Atp5pb or Gm4853 and Nsf and S0001 and Atp5mf and Atp5pb and Atp5pf and Atp5me and Atp5mc3 or Gm4853 and Gm10231 and Nsf and S0001 and Atp5mf and Atp5pf and Atp5me and Atp5pb or Gm4853 and Nsf and S0001 and Atp5mf and Gm10231 and Atp5pf and Atp5me and Atp5pb or Gm10231 and Nsf and Atp5pb and S0001 and Atp5pf and Atp5me and Gm4853 and Atp5mf)

2. NADH dehydrogenase, mitochondrial
   5 H+ [mitochondrion] + Nicotinamide adenine dinucleotide - reduced [mitochondrion] + Ubiquinone-10 [mitochondrion] -> 4 H+ [cytoplasm] + Nicotinamide adenine dinucleotide [mitochondrion] + Ubiquinol-10 [mitochondrion]
   Genes: (Ndufb9) and (Ndufs2) and (Ndufs1) and (Ndufa12) and (Ndufa6) and (Ndufb3) and (S0001) and (Ndufs6b) and (Ndufa3) and (Ndufc2) and (Ndufa1) and (Ndufs7) and (Ndufs8) and (Ndufc1) and (Ndufv3) and (Ndufa10) and (Ndufs5) and (Ndufb10) and (S0001) and (Gm12251) and (Tusc3) and (S0001) and (S0001) and (Ndufb6) and (S0001) and (Ndufa7) and (Ndufv1) and (Ndufa5) and (S0001) and (Coxfa4) and (Ndufa13) and (Ndufb8) and (Ndufa9) and (Ndufb5) and (Ndufa11b) and (Ndufs4) and (Ndufb7) and (S0001) and (Ndufa2) and (Ndufa8) and (Ndufb2) and (Ndufab1) and (S0001) and (S0001) and (Ndufv2) or (Ndufb9) and (Ndufs2) and (Ndufs1) and (Ndufa6) and (Ndufa12) and (Ndufb3) and (S0001) and (Ndufs6b) and (Ndufc2) and (Ndufa3) and (Ndufa1) and (Ndufs7) and (Ndufs8) and (Ndufb6) and (Ndufc1) and (Ndufa10) and (Ndufs5) and (Ndufb10) and (S0001) and (Tusc3) and (Gm12251) and (S0001) and (S0001) and (S0001) and (Ndufa7) and (Ndufv1) and (Ndufa5) and (S0001) and (Coxfa4) and (Ndufa13) and (Ndufb8) and (Ndufa9) and (Ndufa11b) and (Ndufb5) and (Ndufs4) and (Ndufb7) and (S0001) and (Ndufa2) and (Ndufa8) and (Ndufb2) and (Ndufab1) and (S0001) and (Ndufv3) and (Ndufv2) and (S0001) or (Ndufb9) and (Ndufs2) and (Ndufs1) and (Ndufa6) and (Ndufa12) and (Ndufb3) and (S0001) and (Ndufs6b) and (Ndufc2) and (Ndufa3) and (Ndufa1) and (Ndufs7) and (Ndufs8) and (Tusc3) and (Ndufc1) and (Ndufa10) and (Ndufs5) and (S0001) and (Ndufb10) and (Gm12251) and (S0001) and (Ndufb6) and (S0001) and (S0001) and (Ndufa7) and (Ndufv1) and (Ndufa5) and (S0001) and (Coxfa4) and (Ndufa13) and (Ndufb8) and (Ndufa9) and (Ndufb5) and (Ndufa11b) and (Ndufs4) and (Ndufb7) and (S0001) and (Ndufa2) and (Ndufa8) and (Ndufb2) and (Ndufab1) and (Ndufv3) and (S0001) and (S0001) and (Ndufv2) or (Ndufb9) and (Ndufs2) and (Ndufs1) and (Ndufa12) and (Ndufa6) and (Ndufb3) and (S0001) and (Ndufs6b) and (Ndufa3) and (Ndufc2) and (Ndufs7) and (Ndufa1) and (Ndufs8) and (Ndufb6) and (Ndufc1) and (Ndufv3) and (Ndufa10) and (Ndufs5) and (S0001) and (Ndufb10) and (Gm12251) and (Tusc3) and (S0001) and (S0001) and (S0001) and (Ndufa7) and (Ndufv1) and (Ndufa5) and (S0001) and (Coxfa4) and (Ndufa13) and (Ndufb8) and (Ndufa9) and (Ndufa11b) and (Ndufb5) and (Ndufs4) and (Ndufb7) and (S0001) and (Ndufa2) and (Ndufa8) and (Ndufb2) and (S0001) and (Ndufab1) and (Ndufv2) and (S0001) or (Ndufb9) and (Ndufs2) and (Ndufs1) and (Ndufa12) and (Ndufa6) and (Ndufb3) and (S0001) and (Ndufs6b) and (Ndufa3) and (Ndufc2) and (Ndufa1) and (Ndufs7) and (Ndufs8) and (Tusc3) and (Ndufc1) and (Ndufv3) and (Ndufa10) and (Ndufs5) and (Ndufb10) and (S0001) and (Gm12251) and (S0001) and (Ndufb6) and (S0001) and (S0001) and (Ndufa7) and (Ndufa5) and (Ndufv1) and (S0001) and (Coxfa4) and (Ndufa13) and (Ndufb8) and (Ndufa9) and (Ndufa11b) and (Ndufb5) and (Ndufs4) and (S0001) and (Ndufb7) and (Ndufa2) and (Ndufa8) and (Ndufb2) and (Ndufab1) and (S0001) and (S0001) and (Ndufv2) or (Ndufb9) and (Ndufs2) and (Ndufs1) and (Ndufa6) and (Ndufa12) and (Ndufb3) and (S0001) and (Ndufs6b) and (Ndufc2) and (Ndufa3) and (Ndufs7) and (Ndufa1) and (Ndufs8) and (Tusc3) and (Ndufb6) and (Ndufc1) and (Ndufa10) and (Ndufs5) and (Ndufb10) and (S0001) and (Gm12251) and (S0001) and (S0001) and (S0001) and (Ndufa7) and (Ndufa5) and (Ndufv1) and (S0001) and (Coxfa4) and (Ndufa13) and (Ndufb8) and (Ndufa9) and (Ndufb5) and (Ndufa11b) and (Ndufs4) and (S0001) and (Ndufb7) and (Ndufa2) and (Ndufa8) and (Ndufb2) and (Ndufab1) and (Ndufv3) and (S0001) and (S0001) and (Ndufv2) or (Ndufb9) and (Ndufs2) and (Ndufs1) and (Ndufa6) and (Ndufa12) and (Ndufb3) and (S0001) and (Ndufs6b) and (Ndufc2) and (Ndufa3) and (Ndufs7) and (Ndufa1) and (Ndufs8) and (Ndufc1) and (Ndufa10) and (Ndufs5) and (S0001) and (Ndufb10) and (Gm12251) and (Tusc3) and (S0001) and (Ndufb6) and (S0001) and (S0001) and (Ndufa7) and (Ndufv1) and (Ndufa5) and (S0001) and (Coxfa4) and (Ndufa13) and (Ndufb8) and (Ndufa9) and (Ndufb5) and (Ndufa11b) and (Ndufs4) and (Ndufb7) and (S0001) and (Ndufa2) and (Ndufa8) and (Ndufb2) and (Ndufab1) and (S0001) and (Ndufv3) and (S0001) and (Ndufv2) or (Ndufb9) and (Ndufs2) and (Ndufs1) and (Ndufa6) and (Ndufa12) and (Ndufb3) and (S0001) and (Ndufs6b) and (Ndufc2) and (Ndufa3) and (Ndufa1) and (Ndufs7) and (Ndufs8) and (Tusc3) and (Ndufb6) and (Ndufc1) and (Ndufv3) and (Ndufa10) and (Ndufs5) and (Ndufb10) and (S0001) and (Gm12251) and (S0001) and (S0001) and (S0001) and (Ndufa7) and (Ndufa5) and (Ndufv1) and (S0001) and (Coxfa4) and (Ndufa13) and (Ndufb8) and (Ndufa9) and (Ndufb5) and (Ndufa11b) and (Ndufs4) and (Ndufb7) and (S0001) and (Ndufa2) and (Ndufa8) and (Ndufb2) and (Ndufab1) and (S0001) and (S0001) and (Ndufv2)

3. Inorganic diphosphatase, EC 3.6.1.1
   H2O + Diphosphate -> H+ + 2 Phosphate  (cytoplasm)
   Genes: Ppa1

4. Inorganic diphosphatase, EC 3.6.1.1
   H2O + Diphosphate -> H+ + 2 Phosphate  (mitochondrion)
   Genes: (Ppa2) or (Ppa2) or (Ppa2) or (Ppa2)

5. Cytochrome c oxidase, mitochondrial Complex IV
   4 Ferrocytochrome C [mitochondrion] + 7.92 H+ [mitochondrion] + O2 [mitochondrion] -> 4 Ferricytochrome c [mitochondrion] + 1.96 H2O [mitochondrion] + 4 H+ [cytoplasm] + 0.02 Superoxide anion [mitochondrion]
   Genes: (Cox8a) and (S0001) and (Cox7a2) and (Cox4i1) and (Cox7a2l) and (S0001) and (S0001) and (S0001) and (Cox7b) and (Cox6a2) and (S0001) and (Cox5a) and (Gm16399) and (Cox6b2) and (S0001) and (S0001) and (Cox7a1) and (Cox6b1) and (Cox6a1) and (Cox4i2)

6. Ubiquinol-6 cytochrome c reductase, Complex III
   2 Ferricytochrome c [mitochondrion] + 2 H+ [mitochondrion] + Ubiquinol-10 [mitochondrion] -> 2 Ferrocytochrome C [mitochondrion] + 4 H+ [cytoplasm] + Ubiquinone-10 [mitochondrion]
   Genes: (Uqcrc1) and (Uqcrh-ps1) and (Uqcr10) and (Gm16418) and (S0001) and (Uqcrc2) and (Uqcrfs1) and (Cyc1) and (Uqcrq) and (Uqcrb) or (Uqcrc1) and (Uqcrh-ps1) and (S0001) and (Gm16418) and (Uqcr10) and (Uqcrc2) and (Cyc1) and (Uqcrfs1) and (Uqcrq) and (Uqcrb)

Subsystem: Oxidative Phosphorylation